Gut microbiome atlas model msp_0946: Glyoxylate and dicarboxylate metabolism
Organism: Collinsella intestinalis (metagenomic species pangenome msp_0946)
8 reactions.
The model file names no subsystems; reactions are grouped by the subsystem or pathway that their identifiers have in BiGG, VMH, KEGG or MetaCyc, so a group may be only a fragment of its pathway.

1. hydrogen-peroxide:hydrogen-peroxide oxidoreductase (rxn00006), EC 1.11.1.6
   2 H2O2 => 2 H2O + O2  (cytosol)

2. Formate:NAD+ oxidoreductase (rxn00371), EC 1.2.1.2
   NAD + Formate => NADH + CO2  (cytosol)

3. 2-Phosphoglycolate phosphohydrolase (rxn00980), EC 3.1.3.18
   H2O + 2-Phosphoglycolate => Phosphate + H+ + Glycolate  (cytosol)

4. (S)-2-Hydroxy-acid:oxygen 2-oxidoreductase (rxn00333), EC 1.1.3.15
   O2 + Glycolate => H2O2 + Glyoxalate  (cytosol)

5. Glycolate:NAD+ oxidoreductase (rxn00512), EC 1.1.1.26, 1.1.1.29
   NADH + Glyoxalate + H+ => NAD + Glycolate  (cytosol)

6. Glycol:NAD+ oxidoreductase (rxn01305), EC 1.1.1.77
   NAD + 1,2-Ethanediol <=> NADH + H+ + Glycolaldehyde  (cytosol)

7. Oxalyl-CoA carboxy-lyase (rxn01395), EC 4.1.1.8
   H+ + Oxalyl-CoA => CO2 + Formyl-CoA  (cytosol)

8. L-Glutamate:ferredoxin oxidoreductase (transaminating) (rxn12822), EC 1.4.7.1
   2-Oxoglutarate + L-Glutamine + 2 H+ + 2 Reducedferredoxin => 2 L-Glutamate + 2 Oxidizedferredoxin  (cytosol)